# Oxidative phosphorylation - Burkholderia pseudomallei MSHR146
KEGG pathway bpsu00190
Organism: Burkholderia pseudomallei MSHR146 (Prokaryotes > Bacteria > Betaproteobacteria > Burkholderia)
Derived from the reference map by orthology, which does not show that the pathway is active here.
Class: Metabolism > Energy metabolism

[Reactions]
- Succinate + Quinone => Fumarate + Hydroquinone. Quinone + Succinate <=> Hydroquinone + Fumarate (R02164, EC 1.3.5.1). Catalysed by succinate dehydrogenase flavoprotein subunit: sdhA (BBN_5173); succinate dehydrogenase iron-sulfur subunit: BBN_5172, BBN_5757; succinate dehydrogenase cytochrome b subunit: sdhC (BBN_5175); succinate dehydrogenase membrane anchor subunit: sdhD (BBN_5174).
- Ubiquinone + NADH + H+ => Ubiquinol + NAD+. Ubiquinone + NADH + H+ + 4 H+ <=> Ubiquinol + NAD+ + 4 H+ (R11945, EC 7.1.1.2). Catalysed by NADH-quinone oxidoreductase subunit A: BBN_2372; NADH-quinone oxidoreductase subunit B: BBN_2371; NADH-quinone oxidoreductase subunit C: nuoC (BBN_2370); NADH-quinone oxidoreductase subunit D: nuoD (BBN_2369); NADH-quinone oxidoreductase subunit E: nuoE (BBN_2368); NADH-quinone oxidoreductase subunit F: nuoF (BBN_2367); NADH-quinone oxidoreductase subunit G: nuoG (BBN_2366); NADH-quinone oxidoreductase subunit H: BBN_2365; NADH-quinone oxidoreductase subunit I: BBN_2364; NADH-quinone oxidoreductase subunit J: BBN_2363; NADH-quinone oxidoreductase subunit K: BBN_2362; NADH-quinone oxidoreductase subunit L: BBN_2361; NADH-quinone oxidoreductase subunit M: BBN_2360; NADH-quinone oxidoreductase subunit N: BBN_2359.

[Other genes on the map]
- BBN_5229: pyridine nucleotide-disulfide oxidoreductase family protein [K03885; EC 1.6.5.9]
- petA (BBN_297): ubiquinol-cytochrome c reductase, iron-sulfur subunit [K00411; EC 7.1.1.8]
- BBN_298: cytochrome b(C-terminal)/b6/petD family protein [K00412]
- BBN_299: cytochrome C1 family protein [K00413]
- cyoE (BBN_3069): protoheme IX farnesyltransferase [K02257; EC 2.5.1.141]
- cyoD (BBN_1058): cytochrome o ubiquinol oxidase subunit IV [K02300]
- cyoD (BBN_5358): cytochrome o ubiquinol oxidase subunit IV [K02300]
- BBN_3074: cytochrome c oxidase subunit III family protein [K02276; EC 7.1.1.9]
- ctaD (BBN_3077): cytochrome c oxidase, subunit I [K02274; EC 7.1.1.9]
- ctaD (BBN_5943): cytochrome c oxidase, subunit I [K02274; EC 7.1.1.9]
- BBN_2317: cytochrome C and Quinol oxidase polypeptide I family protein [K02274; EC 7.1.1.9]
- ctaD (BBN_2829): cytochrome c oxidase, subunit I [K15408; EC 7.1.1.9]
- BBN_1449: cytochrome C oxidase subunit II, periplasmic domain protein [K02275; EC 7.1.1.9]
- coxB (BBN_3078): cytochrome c oxidase, subunit II [K02275; EC 7.1.1.9]
- coxB (BBN_2828): cytochrome c oxidase, subunit II [K02275; EC 7.1.1.9]
- BBN_2318: cytochrome C oxidase subunit II, periplasmic domain protein [K02275; EC 7.1.1.9]
- BBN_3076: cytochrome c oxidase assembly CtaG/Cox11 family protein [K02258]
- BBN_3070: cytochrome oxidase assembly family protein [K02259; EC 1.17.99.9]
- cyoC (BBN_1059): cytochrome o ubiquinol oxidase, subunit III [K02299]
- cyoC (BBN_5359): cytochrome o ubiquinol oxidase, subunit III [K02299]
- cyoB (BBN_1060): cytochrome o ubiquinol oxidase, subunit I [K02298; EC 7.1.1.3]
- cyoB (BBN_5360): cytochrome o ubiquinol oxidase, subunit I [K02298; EC 7.1.1.3]
- cyoA (BBN_1061): ubiquinol oxidase, subunit II [K02297; EC 7.1.1.3]
- cyoA (BBN_5361): ubiquinol oxidase, subunit II [K02297; EC 7.1.1.3]
- cydA (BBN_3026): cytochrome d ubiquinol oxidase subunit 1 [K00425; EC 7.1.1.7]
- BBN_3620: bacterial Cytochrome Ubiquinol Oxidase family protein [K00425; EC 7.1.1.7]
- BBN_4821: bacterial Cytochrome Ubiquinol Oxidase family protein [K00425; EC 7.1.1.7]
- cydB (BBN_3027): cytochrome d ubiquinol oxidase, subunit II [K00426; EC 7.1.1.7]
- cydB (BBN_3619): cytochrome d ubiquinol oxidase, subunit II [K00426; EC 7.1.1.7]
- cydB (BBN_4820): cytochrome d ubiquinol oxidase, subunit II [K00426; EC 7.1.1.7]
- BBN_1597: cyd operon protein YbgT [K00424; EC 7.1.1.7]
- BBN_3029: cyd operon protein YbgT [K00424; EC 7.1.1.7]
- BBN_149: cytochrome c [K08738]
- cyt (BBN_2602): cytochrome c-552 [K08738]
- atpA (BBN_24): ATP synthase F1, alpha subunit [K02111; EC 7.1.2.2, 7.2.2.1]
- atpA (BBN_5413): ATP synthase F1, alpha subunit [K02111; EC 7.1.2.2, 7.2.2.1]
- atpD (BBN_26): ATP synthase F1, beta subunit [K02112; EC 7.1.2.2, 7.2.2.1]
- atpD (BBN_5420): ATP synthase F1, beta subunit [K02112; EC 7.1.2.2, 7.2.2.1]
- atpG (BBN_25): ATP synthase F1, gamma subunit [K02115]
- BBN_5412: ATP synthase family protein [K02115]
- atpH (BBN_23): ATP synthase F1, delta subunit [K02113]
- atpC (BBN_27): ATP synthase F1, epsilon subunit [K02114]
- BBN_5419: ATP synthase, Delta/Epsilon chain, beta-sandwich domain protein [K02114]
- atpB (BBN_20): ATP synthase F0, A subunit [K02108]
- BBN_5416: ATP synthase A chain family protein [K02108]
- atpF (BBN_22): ATP synthase F0, B subunit [K02109]
- BBN_5414: ATP synthase delta (OSCP) subunit [K02109]
- atpE (BBN_21): ATP synthase F0, C subunit [K02110]
- atpE (BBN_5415): ATP synthase F0, C subunit [K02110]
- BBN_2550: inorganic pyrophosphatase family protein [K01507; EC 3.6.1.1]
- ppk1 (BBN_2202): polyphosphate kinase 1 [K00937; EC 2.7.4.1]
- ppk2 (BBN_4716): polyphosphate kinase 2 [K22468; EC 2.7.4.34]

[Modules complete in this genome]
- Cytochrome bd ubiquinol oxidase (M00153)
- NADH:quinone oxidoreductase, prokaryotes (M00144)
- Succinate dehydrogenase, prokaryotes (M00149)
- Cytochrome bc1 complex respiratory unit (M00151)
- Cytochrome c oxidase, prokaryotes (M00155)
- Cytochrome o ubiquinol oxidase (M00417)
- F-type ATPase, prokaryotes and chloroplasts (M00157)
